Tryptophan metabolism in Staphylococcus aureus subsp aureus IS K
Subsystem of AGORA2 Staphylococcus aureus subsp aureus IS K, a genome-scale metabolic model of Staphylococcus aureus subsp aureus IS K, version 2.01. It holds 9 reactions and 13 genes.

reaction | equation | compartment | EC | gene rule | PMID
ACACT1r: Acetyl Coenzyme A C-Acetyltransferase | 2 Acetyl-CoA ⇌ Acetoacetyl-CoA + Coenzyme A | cytosol | 2.3.1.9 | (ISK_RS09730 or ISK_RS09600) or (ISK_RS09730 or ISK_RS09600) | -
ANS: anthranilate synthase | chorismate + L-glutamine → anthranilate + L-glutamate + proton + Pyruvate | cytosol | 4.1.3.27 | 904791.3.1168_1.peg or 904791.3.1169_2.peg | -
ANPRT: anthranilate phosphoribosyltransferase | anthranilate + 5-Phospho-alpha-D-ribose 1-diphosphate → Diphosphate + N-(5-Phospho-D-ribosyl)anthranilate | cytosol | 2.4.2.18 | 904791.3.1170_5.peg | -
PRAI: phosphoribosylanthranilate isomerase | N-(5-Phospho-D-ribosyl)anthranilate ⇌ 1-(2-Carboxyphenylamino)-1-deoxy-D-ribulose 5-phosphate | cytosol | 5.3.1.24 | 904791.3.1172_6.peg | -
IGPS: indole-3-glycerol-phosphate synthase | 1-(2-Carboxyphenylamino)-1-deoxy-D-ribulose 5-phosphate + proton → C-(3-Indolyl)-glycerol 3-phosphate + Carbon dioxide + Water | cytosol | 4.1.1.48 | 904791.3.1171_9.peg | -
TRPS1: tryptophan synthase (indoleglycerol phosphate) | C-(3-Indolyl)-glycerol 3-phosphate + L-serine → Glyceraldehyde 3-phosphate + Water + L-tryptophan | cytosol | 4.2.1.20 | 904791.3.1173_11.peg or 904791.3.1174_10.peg | -
TRPS3r: (1S,2R)-1-C-(indol-3-yl)glycerol 3-phosphate | C-(3-Indolyl)-glycerol 3-phosphate ⇌ Glyceraldehyde 3-phosphate + Indole | cytosol | 4.2.1.20 | ISK_RS05855 and ISK_RS05860 | -
TRPS2: tryptophan synthase (indole) | Indole + L-serine → Water + L-tryptophan | cytosol | 4.2.1.122, 4.2.1.20 | ISK_RS05860 and ISK_RS05855 | -
ANS2: anthranilate synthase 2 | chorismate + Ammonium → anthranilate + Water + proton + Pyruvate | cytosol | 4.1.3.27 | ISK_RS05880 and ISK_RS05885 | -